beta-Alanine metabolism in Flavobacterium indicum GPTSA100-9 = DSM 17447
Subsystem of KBase model GCF_000455605.1, a genome-scale metabolic model of Flavobacterium indicum GPTSA100-9 = DSM 17447. It holds 4 reactions and 4 genes.
The model file names no subsystems; reactions are grouped by the subsystem or pathway that their identifiers have in BiGG, VMH, KEGG or MetaCyc, so a group may be only a fragment of its pathway.

- 3-Hydroxypropanoyl-CoA <=> H2O + Acrylyl-CoA in the cytosol. 3-Hydroxypropionyl-CoA hydro-lyase (EC 4.2.1.116, 4.2.1.17), encoded by KQS_RS00735. KEGG R03045.
- L-Aspartate + H+ => CO2 + beta-Alanine in the cytosol. L-aspartate 1-carboxy-lyase (beta-alanine-forming) (EC 4.1.1.11, 4.1.1.15), encoded by KQS_RS12505. KEGG R00489.
- NADH + 2 H+ + beta-Alanine <=> H2O + NAD + 3-Aminopropanal in the cytosol. 3-aminopropanal:NAD+ oxidoreductase (EC 1.2.1.-, 1.2.1.19, 1.2.1.3), encoded by KQS_RS05255. KEGG R00904.
- ATP + beta-Alanine + Pantoate => PPi + AMP + 2 H+ + PAN in the cytosol. (R)-Pantoate:beta-alanine ligase (AMP-forming) (EC 6.3.2.1), encoded by KQS_RS12500. KEGG R02473.